Organism: Mus musculus
Category: Metabolic
Propagated by homology from PW041072

Description:
A triglyceride (TG, triacylglycerol, TAG, or triacylglyceride) is an ester derived from glycerol and three fatty acids. Triglycerides are the main constituents of body fat in humans and other animals, as well as vegetable fat. They are also present in the blood to enable the bidirectional transference of adipose fat and blood glucose from the liver, and are a major component of human skin oils. (Wikipedia) De novo biosynthesis of triglycerides is also known as the phosphatidic acid pathway, and it is mainly associated with the liver and adipose tissue. All membrane-localized enzymes are coloured dark green in the image. First, dihydroxyacetone phosphate (or glycerone phosphate) from glycolysis is used by the cytosolic enzyme glycerol-3-phosphate dehydrogenase [NAD(+)] to synthesize sn-glycerol 3-phosphate. Second, the mitochondrial outer membrane enzyme glycerol-3-phosphate acyltransferase esterifies an acyl-group to the sn-1 position of sn-glycerol 3-phosphate to form 1-acyl-sn-glycerol 3-phosphate (lysophosphatidic acid or LPA). The next three steps are localized to the endoplasmic reticulum membrane. The enzyme 1-acyl-sn-glycerol-3-phosphate acyltransferase converts LPA into phosphatidic acid (1,2-diacyl-sn-glycerol 3-phosphate) by esterifying an acyl-group to the sn-2 position of the glycerol backbone. Next, magnesium-dependent phosphatidate phosphatase catalyzes the conversion of phosphatidic acid into diacylglycerol. Last, the enzyme diacylglycerol O-acyltransferase synthesizes triacylglycerol from diacylglycerol and a fatty acyl-CoA.

Reactions among these elements:
1. Dihydroxyacetone phosphate + NADH => Glycerol 3-phosphate + NAD; catalyst: Glycerol-3-phosphate dehydrogenase [NAD(+)], cytoplasmic (Gpd1)
2. Isoeicosanoyl-CoA + Glycerol 3-phosphate => Coenzyme A + LysoPA(i-20:0/0:0); catalyst: Glycerol-3-phosphate acyltransferase (Gpam)
3. LysoPA(i-20:0/0:0) + Docosanoyl-CoA => Coenzyme A + PA(i-20:0/22:0); catalyst: 1-Acyl-sn-glycerol-3-phosphate acyltransferase
4. PA(i-20:0/22:0) + Water => DG(i-20:0/22:0/0:0) + Phosphate; catalyst: Phosphatidate phosphatase
5. DG(i-20:0/22:0/0:0) + Octanoyl-CoA => TG(i-20:0/22:0/8:0) + Coenzyme A; catalyst: Diacylglycerol O-acyltransferase

Proteins:
Glycerol-3-phosphate dehydrogenase [NAD(+)], cytoplasmic (Gpd1, P13707)

Metabolites:
Coenzyme A; DG(i-20:0/22:0/0:0); Dihydroxyacetone phosphate; Docosanoyl-CoA; Glycerol 3-phosphate; Hydrogen Ion; Isoeicosanoyl-CoA; LysoPA(i-20:0/0:0); NAD; NADH; Octanoyl-CoA; PA(i-20:0/22:0); Phosphate; TG(i-20:0/22:0/8:0); Water

Pathway: De Novo Triacylglycerol Biosynthesis TG(i-20:0/22:0/8:0) (PW149337)